# Fatty acid metabolism - Butyricimonas faecihominis
KEGG pathway bfh01212
Organism: Butyricimonas faecihominis (Prokaryotes > Bacteria > Bacteroidota > Butyricimonas)
Derived from the reference map by orthology, which does not show that the pathway is active here.
Class: Pathway map

## Fatty acid biosynthesis, elongation (module M00083, complete in this genome)
Step 1: Acetyl-[acyl-carrier protein] + Malonyl-[acyl-carrier protein] => Acetoacetyl-[acp]. Acetyl-[acyl-carrier protein] + Malonyl-[acyl-carrier protein] <=> Acetoacetyl-[acp] + CO2 + Acyl-carrier protein (R04355, EC 2.3.1.179). Catalysed by 3-oxoacyl-[acyl-carrier-protein] synthase II: fabF (F1611_16875).
Step 2: Acetoacetyl-[acp] => (3R)-3-Hydroxybutanoyl-[acyl-carrier protein]. (3R)-3-Hydroxybutanoyl-[acyl-carrier protein] + NADP+ <=> Acetoacetyl-[acp] + NADPH + H+ (R04533, EC 1.1.1.100). Catalysed by 3-oxoacyl-[acyl-carrier protein] reductase: fabG (F1611_07230), F1611_19245.
Step 3: (3R)-3-Hydroxybutanoyl-[acyl-carrier protein] => But-2-enoyl-[acyl-carrier protein]. (3R)-3-Hydroxybutanoyl-[acyl-carrier protein] <=> But-2-enoyl-[acyl-carrier protein] + H2O (R04428, EC 4.2.1.59). Catalysed by UDP-3-O-[3-hydroxymyristoyl] N-acetylglucosamine deacetylase / 3-hydroxyacyl-[acyl-carrier-protein] dehydratase: F1611_13615.
Step 4: But-2-enoyl-[acyl-carrier protein] => Butyryl-[acp]. Butyryl-[acp] + NAD+ <=> But-2-enoyl-[acyl-carrier protein] + NADH + H+ (R04429, EC 1.3.1.9). Catalysed by enoyl-[acyl-carrier protein] reductase I: F1611_06355; enoyl-[acyl-carrier protein] reductase II: F1611_01445. Alternatively: Butyryl-[acp] + NADP+ <=> But-2-enoyl-[acyl-carrier protein] + NADPH + H+ (R04430, EC 1.3.1.10). Catalysed by enoyl-[acyl-carrier protein] reductase I: F1611_06355.
Step 5: Butyryl-[acp] + Malonyl-[acyl-carrier protein] => 3-Oxohexanoyl-[acp]. Butyryl-[acp] + Malonyl-[acyl-carrier protein] <=> 3-Oxohexanoyl-[acp] + CO2 + Acyl-carrier protein (R04952, EC 2.3.1.179). Catalysed by 3-oxoacyl-[acyl-carrier-protein] synthase II: fabF.
Step 6: 3-Oxohexanoyl-[acp] => (3R)-3-Hydroxyhexanoyl-[acyl-carrier protein]. (3R)-3-Hydroxyhexanoyl-[acyl-carrier protein] + NADP+ <=> 3-Oxohexanoyl-[acp] + NADPH + H+ (R04953, EC 1.1.1.100). Catalysed by 3-oxoacyl-[acyl-carrier protein] reductase: fabG, F1611_19245.
Step 7: (3R)-3-Hydroxyhexanoyl-[acyl-carrier protein] => trans-Hex-2-enoyl-[acp]. (3R)-3-Hydroxyhexanoyl-[acyl-carrier protein] <=> trans-Hex-2-enoyl-[acp] + H2O (R04954, EC 4.2.1.59). Catalysed by UDP-3-O-[3-hydroxymyristoyl] N-acetylglucosamine deacetylase / 3-hydroxyacyl-[acyl-carrier-protein] dehydratase: F1611_13615.
Step 8: trans-Hex-2-enoyl-[acp] => Hexanoyl-[acp]. Hexanoyl-[acp] + NAD+ <=> trans-Hex-2-enoyl-[acp] + NADH + H+ (R04955, EC 1.3.1.9). Catalysed by enoyl-[acyl-carrier protein] reductase I: F1611_06355; enoyl-[acyl-carrier protein] reductase II: F1611_01445. Alternatively: Hexanoyl-[acp] + NADP+ <=> trans-Hex-2-enoyl-[acp] + NADPH + H+ (R04956, EC 1.3.1.10). Catalysed by enoyl-[acyl-carrier protein] reductase I: F1611_06355.
Step 9: Hexanoyl-[acp] + Malonyl-[acyl-carrier protein] => 3-Oxooctanoyl-[acp]. Hexanoyl-[acp] + Malonyl-[acyl-carrier protein] <=> 3-Oxooctanoyl-[acp] + CO2 + Acyl-carrier protein (R04957, EC 2.3.1.179). Catalysed by 3-oxoacyl-[acyl-carrier-protein] synthase II: fabF.
Step 10: 3-Oxooctanoyl-[acp] => (3R)-3-Hydroxyoctanoyl-[acyl-carrier protein]. (3R)-3-Hydroxyoctanoyl-[acyl-carrier protein] + NADP+ <=> 3-Oxooctanoyl-[acp] + NADPH + H+ (R04536, EC 1.1.1.100). Catalysed by 3-oxoacyl-[acyl-carrier protein] reductase: fabG, F1611_19245.
Step 11: (3R)-3-Hydroxyoctanoyl-[acyl-carrier protein] => trans-Oct-2-enoyl-[acp]. (3R)-3-Hydroxyoctanoyl-[acyl-carrier protein] <=> trans-Oct-2-enoyl-[acp] + H2O (R04537, EC 4.2.1.59). Catalysed by UDP-3-O-[3-hydroxymyristoyl] N-acetylglucosamine deacetylase / 3-hydroxyacyl-[acyl-carrier-protein] dehydratase: F1611_13615.
Step 12: trans-Oct-2-enoyl-[acp] => Octanoyl-[acp]. Octanoyl-[acp] + NAD+ <=> trans-Oct-2-enoyl-[acp] + NADH + H+ (R04958, EC 1.3.1.9). Catalysed by enoyl-[acyl-carrier protein] reductase I: F1611_06355; enoyl-[acyl-carrier protein] reductase II: F1611_01445. Alternatively: Octanoyl-[acp] + NADP+ <=> trans-Oct-2-enoyl-[acp] + NADPH + H+ (R04959, EC 1.3.1.10). Catalysed by enoyl-[acyl-carrier protein] reductase I: F1611_06355.
Step 13: Octanoyl-[acp] + Malonyl-[acyl-carrier protein] => 3-Oxodecanoyl-[acp]. Octanoyl-[acp] + Malonyl-[acyl-carrier protein] <=> 3-Oxodecanoyl-[acp] + CO2 + Acyl-carrier protein (R04960, EC 2.3.1.179). Catalysed by 3-oxoacyl-[acyl-carrier-protein] synthase II: fabF.
Step 14: 3-Oxodecanoyl-[acp] => (3R)-3-Hydroxydecanoyl-[acyl-carrier protein]. (3R)-3-Hydroxydecanoyl-[acyl-carrier protein] + NADP+ <=> 3-Oxodecanoyl-[acp] + NADPH (R04534, EC 1.1.1.100). Catalysed by 3-oxoacyl-[acyl-carrier protein] reductase: fabG, F1611_19245.
Step 15: (3R)-3-Hydroxydecanoyl-[acyl-carrier protein] => trans-Dec-2-enoyl-[acp]. (3R)-3-Hydroxydecanoyl-[acyl-carrier protein] <=> trans-Dec-2-enoyl-[acp] + H2O (R04535, EC 4.2.1.59). Catalysed by UDP-3-O-[3-hydroxymyristoyl] N-acetylglucosamine deacetylase / 3-hydroxyacyl-[acyl-carrier-protein] dehydratase: F1611_13615.
Step 16: trans-Dec-2-enoyl-[acp] => Decanoyl-[acp]. Decanoyl-[acp] + NAD+ <=> trans-Dec-2-enoyl-[acp] + NADH + H+ (R04961, EC 1.3.1.9). Catalysed by enoyl-[acyl-carrier protein] reductase I: F1611_06355; enoyl-[acyl-carrier protein] reductase II: F1611_01445. Alternatively: Decanoyl-[acp] + NADP+ <=> trans-Dec-2-enoyl-[acp] + NADPH + H+ (R04962, EC 1.3.1.10). Catalysed by enoyl-[acyl-carrier protein] reductase I: F1611_06355.
Step 17: Decanoyl-[acp] + Malonyl-[acyl-carrier protein] => 3-Oxododecanoyl-[acp]. Decanoyl-[acp] + Malonyl-[acyl-carrier protein] <=> 3-Oxododecanoyl-[acp] + CO2 + Acyl-carrier protein (R04963, EC 2.3.1.179). Catalysed by 3-oxoacyl-[acyl-carrier-protein] synthase II: fabF.
Step 18: 3-Oxododecanoyl-[acp] => (3R)-3-Hydroxydodecanoyl-[acyl-carrier protein]. (3R)-3-Hydroxydodecanoyl-[acyl-carrier protein] + NADP+ <=> 3-Oxododecanoyl-[acp] + NADPH + H+ (R04964, EC 1.1.1.100). Catalysed by 3-oxoacyl-[acyl-carrier protein] reductase: fabG, F1611_19245.
Step 19: (3R)-3-Hydroxydodecanoyl-[acyl-carrier protein] => trans-Dodec-2-enoyl-[acp]. (3R)-3-Hydroxydodecanoyl-[acyl-carrier protein] <=> trans-Dodec-2-enoyl-[acp] + H2O (R04965, EC 4.2.1.59). Catalysed by UDP-3-O-[3-hydroxymyristoyl] N-acetylglucosamine deacetylase / 3-hydroxyacyl-[acyl-carrier-protein] dehydratase: F1611_13615.
Step 20: trans-Dodec-2-enoyl-[acp] => Dodecanoyl-[acyl-carrier protein]. Dodecanoyl-[acyl-carrier protein] + NAD+ <=> trans-Dodec-2-enoyl-[acp] + NADH + H+ (R04724, EC 1.3.1.9). Catalysed by enoyl-[acyl-carrier protein] reductase I: F1611_06355; enoyl-[acyl-carrier protein] reductase II: F1611_01445. Alternatively: Dodecanoyl-[acyl-carrier protein] + NADP+ <=> trans-Dodec-2-enoyl-[acp] + NADPH + H+ (R04725, EC 1.3.1.10). Catalysed by enoyl-[acyl-carrier protein] reductase I: F1611_06355.
Step 21: Dodecanoyl-[acyl-carrier protein] + Malonyl-[acyl-carrier protein] => 3-Oxotetradecanoyl-[acp]. Dodecanoyl-[acyl-carrier protein] + Malonyl-[acyl-carrier protein] <=> 3-Oxotetradecanoyl-[acp] + CO2 + Acyl-carrier protein (R04726, EC 2.3.1.179). Catalysed by 3-oxoacyl-[acyl-carrier-protein] synthase II: fabF.
Step 22: 3-Oxotetradecanoyl-[acp] => (3R)-3-Hydroxytetradecanoyl-[acyl-carrier protein]. (3R)-3-Hydroxytetradecanoyl-[acyl-carrier protein] + NADP+ <=> 3-Oxotetradecanoyl-[acp] + NADPH + H+ (R04566, EC 1.1.1.100). Catalysed by 3-oxoacyl-[acyl-carrier protein] reductase: fabG, F1611_19245.
Step 23: (3R)-3-Hydroxytetradecanoyl-[acyl-carrier protein] => trans-Tetradec-2-enoyl-[acp]. (3R)-3-Hydroxytetradecanoyl-[acyl-carrier protein] <=> trans-Tetradec-2-enoyl-[acp] + H2O (R04568, EC 4.2.1.59). Catalysed by UDP-3-O-[3-hydroxymyristoyl] N-acetylglucosamine deacetylase / 3-hydroxyacyl-[acyl-carrier-protein] dehydratase: F1611_13615.
Step 24: trans-Tetradec-2-enoyl-[acp] => Tetradecanoyl-[acp]. Tetradecanoyl-[acp] + NAD+ <=> trans-Tetradec-2-enoyl-[acp] + NADH + H+ (R04966, EC 1.3.1.9). Catalysed by enoyl-[acyl-carrier protein] reductase I: F1611_06355; enoyl-[acyl-carrier protein] reductase II: F1611_01445. Alternatively: Tetradecanoyl-[acp] + NADP+ <=> trans-Tetradec-2-enoyl-[acp] + NADPH + H+ (R04967, EC 1.3.1.10). Catalysed by enoyl-[acyl-carrier protein] reductase I: F1611_06355.
Step 25: Tetradecanoyl-[acp] + Malonyl-[acyl-carrier protein] => 3-Oxohexadecanoyl-[acp]. Tetradecanoyl-[acp] + Malonyl-[acyl-carrier protein] <=> 3-Oxohexadecanoyl-[acp] + CO2 + Acyl-carrier protein (R04968, EC 2.3.1.179). Catalysed by 3-oxoacyl-[acyl-carrier-protein] synthase II: fabF.
Step 26: 3-Oxohexadecanoyl-[acp] => (3R)-3-Hydroxypalmitoyl-[acyl-carrier protein]. (3R)-3-Hydroxypalmitoyl-[acyl-carrier protein] + NADP+ <=> 3-Oxohexadecanoyl-[acp] + NADPH + H+ (R04543, EC 1.1.1.100). Catalysed by 3-oxoacyl-[acyl-carrier protein] reductase: fabG, F1611_19245.
Step 27: (3R)-3-Hydroxypalmitoyl-[acyl-carrier protein] => trans-Hexadec-2-enoyl-[acp]. (3R)-3-Hydroxypalmitoyl-[acyl-carrier protein] <=> trans-Hexadec-2-enoyl-[acp] + H2O (R04544, EC 4.2.1.59). Catalysed by UDP-3-O-[3-hydroxymyristoyl] N-acetylglucosamine deacetylase / 3-hydroxyacyl-[acyl-carrier-protein] dehydratase: F1611_13615.
Step 28: trans-Hexadec-2-enoyl-[acp] => Hexadecanoyl-[acp]. Hexadecanoyl-[acp] + NAD+ <=> trans-Hexadec-2-enoyl-[acp] + NADH + H+ (R04969, EC 1.3.1.9). Catalysed by enoyl-[acyl-carrier protein] reductase I: F1611_06355; enoyl-[acyl-carrier protein] reductase II: F1611_01445. Alternatively: Hexadecanoyl-[acp] + NADP+ <=> trans-Hexadec-2-enoyl-[acp] + NADPH + H+ (R04970, EC 1.3.1.10). Catalysed by enoyl-[acyl-carrier protein] reductase I: F1611_06355.

## Fatty acid biosynthesis, initiation (module M00082, partly present)
Step 1: Acetyl-CoA => Malonyl-CoA. Reaction R00742. No gene is listed for this step.
Step 2: Malonyl-CoA => Malonyl-[acyl-carrier protein]. Malonyl-CoA + Acyl-carrier protein <=> CoA + Malonyl-[acyl-carrier protein] (R01626, EC 2.3.1.39). Catalysed by [acyl-carrier-protein] S-malonyltransferase: fabD (F1611_11685).
Step 3: From the substrate of step 1: Acetyl-CoA => Acetyl-[acyl-carrier protein]. Reaction R01624. No gene is listed for this step.
Step 4: Acetyl-[acyl-carrier protein] + Malonyl-[acyl-carrier protein] => Acetoacetyl-[acp]. Reaction R04355 (fabF), as in step 1 of module M00083.
Alternative to steps 3-4: Acetyl-CoA + Malonyl-[acyl-carrier protein] => Acetoacetyl-[acp]. Acetyl-CoA + Malonyl-[acyl-carrier protein] <=> Acetoacetyl-[acp] + CoA + CO2 (R10707, EC 2.3.1.180). Catalysed by 3-oxoacyl-[acyl-carrier-protein] synthase III: F1611_06110, F1611_14940.

## Further reactions
Hexanoyl-CoA => trans-Hex-2-enoyl-CoA. Hexanoyl-CoA + FAD <=> trans-Hex-2-enoyl-CoA + FADH2 (R04751, EC 1.3.8.1). Catalysed by butyryl-CoA dehydrogenase: F1611_19315.
3-Oxohexanoyl-CoA <=> Butanoyl-CoA + Acetyl-CoA. Acetyl-CoA + Butanoyl-CoA <=> CoA + 3-Oxohexanoyl-CoA (R01177, EC 2.3.1.9). Catalysed by acetyl-CoA C-acetyltransferase: F1611_19320.
Butanoyl-CoA <=> Crotonoyl-CoA. Butanoyl-CoA + FAD <=> FADH2 + Crotonoyl-CoA (R01175, EC 1.3.8.1). Catalysed by butyryl-CoA dehydrogenase: F1611_19315.
Acetoacetyl-CoA <=> Acetyl-CoA. 2 Acetyl-CoA <=> CoA + Acetoacetyl-CoA (R00238, EC 2.3.1.9). Catalysed by acetyl-CoA C-acetyltransferase: F1611_19320.
Hexadecanoic acid => Palmitoyl-CoA. ATP + Hexadecanoic acid + CoA <=> AMP + Palmitoyl-CoA + Diphosphate (R01280, EC 6.2.1.3). Catalysed by long-chain-fatty-acid---CoA ligase: F1611_03025, F1611_09735, F1611_09745, F1611_13525.
Hexadecanoyl-[acp] => 3-Oxostearoyl-[acp]. Hexadecanoyl-[acp] + Malonyl-[acyl-carrier protein] <=> 3-Oxostearoyl-[acp] + Acyl-carrier protein + CO2 (R07762, EC 2.3.1.179). Catalysed by 3-oxoacyl-[acyl-carrier-protein] synthase II: fabF.
3-Oxostearoyl-[acp] => (3R)-3-Hydroxyoctadecanoyl-[acyl-carrier protein]. 3-Oxostearoyl-[acp] + NADPH + H+ <=> (3R)-3-Hydroxyoctadecanoyl-[acyl-carrier protein] + NADP+ (R07763, EC 1.1.1.100). Catalysed by 3-oxoacyl-[acyl-carrier protein] reductase: fabG, F1611_19245.
(2E)-Octadecenoyl-[acp] => Octadecanoyl-[acyl-carrier protein]. (2E)-Octadecenoyl-[acp] + NADH + H+ <=> Octadecanoyl-[acyl-carrier protein] + NAD+ (R07765, EC 1.3.1.9). Catalysed by enoyl-[acyl-carrier protein] reductase I: F1611_06355; enoyl-[acyl-carrier protein] reductase II: F1611_01445.

## Modules complete in this genome
beta-Oxidation, acyl-CoA synthesis (M00086)
Fatty acid biosynthesis, elongation (M00083)
